Tyrosine, Tryptophan, and Phenylalanine Metabolism in an organism or community that the file does not name
Subsystem of SRR9220558.asm1 (Gibbons-Lab/2021_microbiome_course_data), a genome-scale metabolic model of an organism or community that the file does not name. It holds 25 reactions and 36 genes.
The model file names no subsystems; reactions are grouped by the subsystem or pathway that their identifiers have in BiGG, VMH, KEGG or MetaCyc, so a group may be only a fragment of its pathway.

reaction | equation | compartment | EC | gene rule | PMID
Aldehyde dehydrogenase  indole 3 acetaldehyde  NADP | H2O + Indole 3 acetaldehyde + Nicotinamide adenine dinucleotide phosphate => 2 H+ + Indole 3 acetate + Nicotinamide adenine dinucleotide phosphate - reduced | cytosol | 1.2.1.5 | k141_269_135 or k141_87_44 | -
3-deoxy-D-arabino-heptulosonate 7-phosphate synthetase | D-Erythrose 4-phosphate + H2O + Phosphoenolpyruvate => 2-Dehydro-3-deoxy-D-arabino-heptonate 7-phosphate + Phosphate | cytosol | 2.5.1.54 | k141_240_356 or k141_269_94 or k141_27_52 | -
3-dehydroquinate synthase | 2-Dehydro-3-deoxy-D-arabino-heptonate 7-phosphate => 3-Dehydroquinate + Phosphate | cytosol | 4.2.3.4 | k141_272_110 or k141_29_168 | -
3-dehydroquinate dehydratase, irreversible | 3-Dehydroquinate => 3-Dehydroshikimate + H2O | cytosol | 4.2.1.10 | k141_240_363 or k141_269_82 or k141_272_110 | -
Shikimate dehydrogenase | 3-Dehydroshikimate + H+ + Nicotinamide adenine dinucleotide phosphate - reduced <=> Nicotinamide adenine dinucleotide phosphate + Shikimate | cytosol | 1.1.1.25, 1.1.1.282 | k141_229_3 or k141_269_81 or k141_272_110 | -
Shikimate kinase | ATP + Shikimate => ADP + H+ + Shikimate 5-phosphate | cytosol | 2.7.1.71 | k141_231_125 or k141_272_110 or k141_29_167 or k141_29_168 | -
3-phosphoshikimate 1-carboxyvinyltransferase | Phosphoenolpyruvate + Shikimate 5-phosphate <=> 5-O-(1-Carboxyvinyl)-3-phosphoshikimate + Phosphate | cytosol | 2.5.1.19 | k141_272_110 | -
Chorismate synthase | 5-O-(1-Carboxyvinyl)-3-phosphoshikimate => Chorismate + Phosphate | cytosol | 4.2.3.5 | k141_189_146 | -
Anthranilate synthase | Chorismate + L-Glutamine => Anthranilate + L-Glutamate + H+ + Pyruvate | cytosol | 4.1.3.27 | k141_24_136 or k141_24_137 or k141_29_191 or (k141_141_22 and k141_24_136) or (k141_24_136 and k141_24_137) or (k141_24_136 and k141_29_191) or (k141_269_200 and k141_29_191) | -
Anthranilate phosphoribosyltransferase | Anthranilate + 5-Phospho-alpha-D-ribose 1-diphosphate => Diphosphate + N-(5-Phospho-D-ribosyl)anthranilate | cytosol | 2.4.2.18 | k141_24_136 or k141_24_137 | -
Phosphoribosylanthranilate isomerase (irreversible) | N-(5-Phospho-D-ribosyl)anthranilate => 1-(2-Carboxyphenylamino)-1-deoxy-D-ribulose 5-phosphate | cytosol | 5.3.1.24 | k141_141_23 or k141_24_138 | -
Indole-3-glycerol-phosphate synthase | 1-(2-Carboxyphenylamino)-1-deoxy-D-ribulose 5-phosphate + H+ => C'-(3-Indolyl)-glycerol 3-phosphate + CO2 + H2O | cytosol | 4.1.1.48 | k141_24_138 or k141_29_191 | -
Tryptophan synthase (indoleglycerol phosphate) | C'-(3-Indolyl)-glycerol 3-phosphate + L-Serine => Glyceraldehyde 3-phosphate + H2O + L-Tryptophan | cytosol | 4.2.1.20 | k141_24_139 or k141_24_140 or (k141_24_139 and k141_24_140) | -
Tryptophanase (L-tryptophan) | H2O + L-Tryptophan <=> Indole + Ammonium + Pyruvate | cytosol | 4.1.99.1 | k141_146_43 | -
Tryptophan synthase (indole) | Indole + L-Serine => H2O + L-Tryptophan | cytosol | 4.2.1.122, 4.2.1.20 | k141_24_139 or (k141_24_139 and k141_24_140) | -
Tryptophan synthase (indoleglycerol phosphate) | C'-(3-Indolyl)-glycerol 3-phosphate => Glyceraldehyde 3-phosphate + Indole | cytosol | 4.1.2.8, 4.2.1.20 | k141_24_139 or k141_24_140 or (k141_24_139 and k141_24_140) | -
Phenylalanine transaminase | 2-Oxoglutarate + L-Phenylalanine <=> L-Glutamate + Phenylpyruvate | cytosol | 2.6.1.1, 2.6.1.5, 2.6.1.57, 2.6.1.9 | k141_101_48 or k141_141_20 or k141_189_110 or k141_189_185 or k141_223_74 or k141_24_20 or k141_258_20 or k141_269_11 or k141_272_130 | -
Tyrosine transaminase | 2-Oxoglutarate + L-Tyrosine <=> 3-(4-Hydroxyphenyl)pyruvate + L-Glutamate | cytosol | 2.6.1.1, 2.6.1.5, 2.6.1.57, 2.6.1.9 | k141_101_48 or k141_141_20 or k141_189_110 or k141_189_185 or k141_223_74 or k141_24_20 or k141_258_20 or k141_269_11 or k141_272_130 | -
Tyrosine transaminase  irreversible | 3-(4-Hydroxyphenyl)pyruvate + L-Glutamate => 2-Oxoglutarate + L-Tyrosine | cytosol | 2.6.1.1, 2.6.1.5, 2.6.1.57, 2.6.1.9 | k141_101_48 or k141_258_20 | -
Chorismate mutase | Chorismate => Prephenate | cytosol | 5.4.99.5 | k141_240_357 or k141_240_358 | -
Prephenate dehydrogenase | Nicotinamide adenine dinucleotide + Prephenate => 3-(4-Hydroxyphenyl)pyruvate + CO2 + Nicotinamide adenine dinucleotide - reduced | cytosol | 1.3.1.12 | k141_240_357 | -
Prephenate dehydratase | H+ + Prephenate => CO2 + H2O + Phenylpyruvate | cytosol | 4.2.1.51, 4.2.1.91 | k141_240_358 | -
Quinate dehydrogenase | Nicotinamide adenine dinucleotide + Quinate => 3-Dehydroquinate + H+ + Nicotinamide adenine dinucleotide - reduced | cytosol | 1.1.1.24, 1.1.1.282 | k141_269_81 | -
Quinate dehydrogenase (NADP) | Nicotinamide adenine dinucleotide phosphate + Quinate => 3-Dehydroquinate + H+ + Nicotinamide adenine dinucleotide phosphate - reduced | cytosol | - | k141_269_81 | -
Phospho-L-tyrosine phosphatase (periplasmic) | H2O + Phosphotyrosine => Phosphate + L-Tyrosine | periplasm | - | k141_101_50 | -